Rhodobacter_CACIA_14H1_SEED_model (rtsantos3/RiceMM): Pyruvate metabolism
Organism: an organism or community that the file does not name
6 reactions and 10 genes.
The model file names no subsystems; reactions are grouped by the subsystem or pathway that their identifiers have in BiGG, VMH, KEGG or MetaCyc, so a group may be only a fragment of its pathway.

1. S Lactoylglutathione methylglyoxal lyase isomerizing (rxn01834_c0), EC 4.4.1.5
   (R)-S-Lactoylglutathione ⇌ GSH + 2-Oxopropanal  (cytosol_0)
   Genes: kb|g.220339.CDS.2517 or kb|g.220339.CDS.3690 or kb|g.220339.CDS.1056

2. (S)-lactaldehyde:NAD+ oxidoreductase (rxn01053_c0), EC 1.2.1.-, 1.2.1.21, 1.2.1.22
   L-Lactaldehyde + H2O + NAD ⇌ 2 H+ + L-Lactate + NADH  (cytosol_0)
   Genes: (kb|g.220339.CDS.2279 or kb|g.220339.CDS.2583) or (kb|g.220339.CDS.1743 and kb|g.220339.CDS.1743)

3. L-Malate glyoxylate-lyase (CoA-acetylating) (rxn00330_c0), EC 2.3.3.9, 4.1.3.2
   H2O + Glyoxalate + Acetyl-CoA → L-Malate + H+ + CoA  (cytosol_0)
   Genes: kb|g.220339.CDS.2898

4. (S)-Malate:NADP+ oxidoreductase(oxaloacetate-decarboxylating) (rxn00161_c0), EC 1.1.1.40
   L-Malate + NADP → Pyruvate + CO2 + NADPH  (cytosol_0)
   Genes: kb|g.220339.CDS.1832

5. ATP:pyruvate,orthophosphate phosphotransferase (rxn00151_c0), EC 2.7.9.1
   H+ + ATP + Pyruvate + Phosphate ⇌ AMP + PPi + Phosphoenolpyruvate  (cytosol_0)
   Genes: kb|g.220339.CDS.2160

6. S-(2-Hydroxyacyl)glutathione hydrolase (rxn01274_c0), EC 3.1.2.6
   H2O + (R)-S-Lactoylglutathione → H+ + GSH + D-Lactate  (cytosol_0)
   Genes: kb|g.220339.CDS.1337